Hyphomicrobium (asaldivar93/cobra): Reactions with no subsystem (part 5 of 5)
Organism: an organism or community that the file does not name
1125 reactions and 2645 genes.

870. _FARNESYLTRANSTRANSFERASE_RXN
   Farnesyl diphosphate + Isopentenyl diphosphate => Geranylgeranyl diphosphate + Diphosphate  (cytosol)
   Genes: AT4G36810 or AT2G23800 or AT3G14550 or AT2G18640 or AT1G49530 or G-9077 or GGPS1-C or YPL069C or G-11193 or HS07859 or G-11385 or G-11337 or G-12457 or G-17754 or G-27103 or G-27190 or G-44223 or G-44224 or G-44303

871. _FERREDOXIN__NITRITE_REDUCTASE_RXN
   Nitrite + 8 H+ + 6 Reduced ferredoxin => Ammonia + 6 Oxidized ferredoxin + 2 H2O  (cytosol)
   Genes: SYNPCC7942_1240

872. _1772_RXN
   Nitrate + 2 H+ + 2 Reduced ferredoxin => Nitrite + 2 Oxidized ferredoxin + H2O  (cytosol)
   Genes: G-10230 or G-10231

873. _ACETOACETYL_COA_HYDROLASE_RXN
   H2O + Acetoacetyl-CoA => H+ + Acetoacetate + CoA  (cytosol)
   Genes: G-105 or G-106

874. _43114_RXN
   3'-phosphoadenosine 5'-{3-[(3R)-4-{[3-({2-[(L-3-aminobutanoyl)sulfanyl]ethyl}amino)-3-oxopropyl]amino}-3-hydroxy-2,2-dimethyl-4-oxobutyl] dihydrogen diphosphate} => Ammonia + Crotonoyl-CoA  (cytosol)
   Genes: G-10296

875. _12113_RXN
   3-Phospho-D-glyceroyl phosphate + NADPH + H+ => Glyceraldehyde 3-phosphate + Phosphate + NADP+  (cytosol)
   Genes: AT3G26650

876. _RXN0_6575
   H+ + 6-carboxy-5,6,7,8-tetrahydropterin => 7-deaza-7-carboxyguanine + Ammonia  (cytosol)
   Genes: BSU13740

877. _RXN_12093
   7-deaza-7-carboxyguanine + Ammonia + ATP <=> H+ + 7-cyano-7-carbaguanine + ADP + Phosphate + H2O  (cytosol)
   Genes: BSU13720 or G6245

878. _RXN0_4022
   7-cyano-7-carbaguanine + 2 NADPH + 3 H+ <=> 7-aminomethyl-7-deazaguanine + 2 NADP+  (cytosol)
   Genes: G7452

879. _RXN_10622
   Cyclic de-hypoxanthine futalosine <=> 1,4-dihydroxy-6-naphthoate + entidad molecular  (cytosol)
   Genes: G-11333 or G-17742

880. _RXN_15733
   2-amino-6-[1-hydroxyethyl]-7-methyl-7,8-dihydropterin + ATP <=> CPD-16954 + AMP + H+  (cytosol)
   Genes: G-15929

881. _RXN1G_288
   C78-alpha-mycolate-pks13 + CPD1G-69 <=> 6-O-mycolyl-beta-D-mannopyranosyl-1-phosphoheptaprenol + PKS13  (cytosol)
   Genes: G185E-8098

882. _RXN1G_807
   6-O-mycolyl-beta-D-mannopyranosyl-1-phosphoheptaprenol + Alpha,alpha'-Trehalose 6-phosphate <=> 6'-O-mycolyltrehalose-6'phosphate + CPD1G-69  (cytosol)
   Genes: G185E-5399

883. _RXN1G_811
   6-O-trans-keto-mycolyl-beta-D-mannopyranosyl-1-phosphoheptaprenol + Alpha,alpha'-Trehalose 6-phosphate <=> 6-O-trans-keto-mycolyl-trehalose 6-phosphate + CPD1G-69  (cytosol)
   Genes: G185E-5399

884. _RXN1G_810
   6-O-cis-keto-mycolyl-beta-D-mannopyranosyl-1-phosphoheptaprenol + Alpha,alpha'-Trehalose 6-phosphate <=> 6-O-cis-keto-mycolyl-trehalose 6-phosphate + CPD1G-69  (cytosol)
   Genes: G185E-5399

885. _RXN1G_809
   6-O-trans-methoxy-mycolyl-beta-D-mannopyranosyl-1-phosphoheptaprenol + Alpha,alpha'-Trehalose 6-phosphate <=> 6-O-trans-methoxy-mycolyl-trehalose 6-phosphate + CPD1G-69  (cytosol)
   Genes: G185E-5399

886. _RXN1G_808
   6-O-cis-methoxy-mycolyl-beta-D-mannopyranosyl-1-phosphoheptaprenol + Alpha,alpha'-Trehalose 6-phosphate <=> 6-O-cis-methoxy-mycolyl-trehalose 6-phosphate + CPD1G-69  (cytosol)
   Genes: G185E-5399

887. _RXN1G_292
   C87-trans-keto-mycolate-pks13 + CPD1G-69 <=> 6-O-trans-keto-mycolyl-beta-D-mannopyranosyl-1-phosphoheptaprenol + PKS13  (cytosol)
   Genes: G185E-8098

888. _RXN1G_291
   C86-cis-keto-mycolate-pks13 + CPD1G-69 <=> 6-O-cis-keto-mycolyl-beta-D-mannopyranosyl-1-phosphoheptaprenol + PKS13  (cytosol)
   Genes: G185E-8098

889. _RXN1G_290
   C86-trans-methoxy-mycolate-pks13 + CPD1G-69 <=> 6-O-trans-methoxy-mycolyl-beta-D-mannopyranosyl-1-phosphoheptaprenol + PKS13  (cytosol)
   Genes: G185E-8098

890. _RXN1G_289
   C85-cis-methoxy-mycolate-pks13 + CPD1G-69 <=> 6-O-cis-methoxy-mycolyl-beta-D-mannopyranosyl-1-phosphoheptaprenol + PKS13  (cytosol)
   Genes: G185E-8098

891. _RXN1G_1436
   6-O-cis-methoxy-mycolyl-trehalose 6-phosphate + H2O => CPD1G-1345 + Phosphate  (cytosol)
   Genes: G185E-6208 or G185E-7677

892. _RXN1G_1634
   Mycobacterial-Arabinogalactans + CPD1G-1345 <=> arabinogalactan-cis-methoxy-mycolate + (Glc)2  (cytosol)
   Genes: G185E-8100 or G185E-6081 or G185E-4246

893. _RXN1G_1637
   Mycobacterial-Arabinogalactans + CPD1G-1354 <=> arabinogalactan-trans-keto-mycolate + (Glc)2  (cytosol)
   Genes: G185E-8100 or G185E-6081 or G185E-4246

894. _RXN1G_1636
   Mycobacterial-Arabinogalactans + CPD1G-1353 <=> arabinogalactan-cis-keto-mycolate + (Glc)2  (cytosol)
   Genes: G185E-8100 or G185E-6081 or G185E-4246

895. _RXN1G_1635
   Mycobacterial-Arabinogalactans + CPD1G-1346 <=> arabinogalactan-trans-methoxy-mycolate + (Glc)2  (cytosol)
   Genes: G185E-8100 or G185E-6081 or G185E-4246

896. _RXN1G_1633
   Mycobacterial-Arabinogalactans + CPD1G-1344 <=> CPD1G-1531 + (Glc)2  (cytosol)
   Genes: G185E-8100 or G185E-6081 or G185E-4246

897. _RXN1G_1152
   CPD1G-855 + (Glc)2 => 2 CPD1G-1354  (cytosol)
   Genes: G185E-8100 or G185E-6081 or G185E-4246

898. _RXN1G_1437
   6-O-trans-methoxy-mycolyl-trehalose 6-phosphate + H2O => CPD1G-1346 + Phosphate  (cytosol)
   Genes: G185E-6208 or G185E-7677

899. _RXN1G_1438
   6-O-cis-keto-mycolyl-trehalose 6-phosphate + H2O => CPD1G-1353 + Phosphate  (cytosol)
   Genes: G185E-6208 or G185E-7677

900. _RXN1G_1439
   6-O-trans-keto-mycolyl-trehalose 6-phosphate + H2O => CPD1G-1354 + Phosphate  (cytosol)
   Genes: G185E-6208 or G185E-7677

901. _RXN1G_1435
   6'-O-mycolyltrehalose-6'phosphate + H2O => CPD1G-1344 + Phosphate  (cytosol)
   Genes: G185E-6208 or G185E-7677

902. _RXN1G_874
   2 CPD1G-1344 => 6-O-[(11E)-3-hydroxy-2-tetradecyloctadec-11-enoyl]-alpha-D-glucopyranosyl 6-O-[(11E)-3-hydroxy-2-tetradecyloctadec-11-enoyl]-alpha-D-glucopyranoside + (Glc)2  (cytosol)
   Genes: G185E-8100 or G185E-6081 or G185E-4246

903. _RXN1G_3667
   a trans-delta20-39-oxo-40-methyl-C60:1-[acp] <=> a trans-keto-C61-meroacyl-[acp]  (cytosol)
   Genes: G185E-4635

904. _12153_RXN
   4-Hydroxyphenylacetaldehyde + NAD+ + H2O => 2 H+ + NADH + 4 Hydroxyphenylacetic acid  (cytosol)
   Genes: G-17925

905. _RXN_8505
   4 Hydroxyphenylacetic acid + O2 + FADH2 => H+ + 3-4-Dihydroxyphenylacetate + H2O + FAD  (cytosol)
   Genes: G-2001

906. _RXN0_6710
   5-phosphonato-alpha-D-ribose cyclic-1,2-phosphate + H2O => H+ + 1,5-di-O-phosphonato-alpha-D-ribofuranose  (cytosol)
   Genes: G-44622 or EG10725

907. _PHOSPHORIBOKINASE_RXN
   D-Ribose 5-phosphate + ATP <=> ADP + 1,5-di-O-phosphonato-alpha-D-ribofuranose + H+  (cytosol)

908. _RXN_16204
   P-Cresol + 2 Azurinox + H2O <=> 4-Hydroxy-benzyl alcohol + 2 H+ + 2 Azurinred  (cytosol)
   Genes: G-44167 or G-44168

909. _RXN_16205
   4-Hydroxy-benzyl alcohol + 2 Azurinox <=> 4-Hydroxybenzaldehyde + 2 H+ + 2 Azurinred  (cytosol)
   Genes: G-44167 or G-44168

910. _HYDROXYBENZALDEHYDE_OXIDATION_NADP_RXN
   4-Hydroxybenzaldehyde + NADP+ + H2O => 4-Hydroxybenzoate + NADPH + 2 H+  (cytosol)
   Genes: G-1725 or G-44179

911. _GLYCINE__TRNA_LIGASE_RXN
   TRNA(Gly) + Glycine + ATP <=> Glycyl-tRNA(Gly) + Diphosphate + AMP  (cytosol)
   Genes: EG10409 or EG10410

912. _HYDROXYPYRUVATE_REDUCTASE_RXN
   Hydroxypyruvate + NADH + H+ <=> (R)-Glycerate + NAD+  (cytosol)
   Genes: G-2881 or G-3341 or HS06275 or AT1G12550 or AT1G79870

913. _GKI_RXN
   (R)-Glycerate + ATP => H+ + D-Glycerate 2-phosphate + ADP  (cytosol)
   Genes: G-80400 or G-3281 or G-11773 or G6283 or EG11175

914. _GLYCERATE_DEHYDROGENASE_RXN
   H+ + Hydroxypyruvate + NADH <=> (R)-Glycerate + NAD+  (cytosol)
   Genes: AT1G68010

915. _GLY3KIN_RXN
   (R)-Glycerate + ATP => H+ + 3-Phospho-D-glycerate + ADP  (cytosol)
   Genes: AT1G80380 Closed in the default model.

916. _RXN1_42
   (3R)-3-Hydroxybutanoyl-CoA <=> CoA + PHB  (cytosol)
   Genes: G-9970 or G6751

917. _31175_RXN
   PHB + H2O => (R)-3-Hydroxybutanoate  (cytosol)
   Genes: G-12287

918. _3_HYDROXYBUTYRATE_DEHYDROGENASE_RXN
   (R)-3-Hydroxybutanoate + NAD+ => Acetoacetate + NADH + H+  (cytosol)
   Genes: HS08987 or HS08579

919. _DIAMINOPIMEPIM_RXN
   LL-2,6-Diaminoheptanedioate => Meso-2,6-Diaminoheptanedioate  (cytosol)
   Genes: G-4881 or G-5086 or EG10209

920. _DIAMINOPIMDECARB_RXN
   Meso-2,6-Diaminoheptanedioate + H+ => L-Lysine + CO2  (cytosol)
   Genes: G-5081 or AT3G14390 or AT5G11880 or EG10549

921. _LYSINE_23_AMINOMUTASE_RXN
   L-Lysine => (3S)-3,6-Diaminohexanoate  (cytosol)
   Genes: G-9484 or G-10292

922. _BETA_LYSINE_56_AMINOMUTASE_RXN
   (3S)-3,6-Diaminohexanoate <=> (3S,5S)-3,5-diaminocaproic acid  (cytosol)
   Genes: G-9489 or G-9488 or G-10294 or G-10293

923. _14111_RXN
   (3S,5S)-3,5-diaminocaproic acid + NAD+ + H2O => H+ + (5S)-5-amino-3-oxohexanoic acid + Ammonia + NADH  (cytosol)
   Genes: G-10291

924. _LYSINE__TRNA_LIGASE_RXN
   L-Lysine + TRNA(Lys) + ATP <=> L-Lysine-tRNA (Lys) + Diphosphate + AMP  (cytosol)
   Genes: EG10553 or EG10552

925. _LYSDECARBOX_RXN
   L-Lysine + H+ => 1,5-Diaminopentane + CO2  (cytosol)
   Genes: G-9554 or SCO2782 or G-11637 or G-11647 or G6094 or EG10131

926. _DIAMINOPIMELATE_DEHYDROGENASE_RXN
   (2S)-2-amino-6-oxoheptanedioic acid + Ammonia + NADPH + H+ <=> Meso-2,6-Diaminoheptanedioate + NADP+ + H2O  (cytosol)
   Genes: G-5087 or G-5101

927. _RXN_7746
   H+ + (2S)-2-methyl-3-oxobutanedioic acid => 2-Oxobutanoate + CO2  (cytosol)

928. _SPONTPRO_RXN
   L-Glutamate 5-semialdehyde <=> H+ + H2O + (2S)-3,4-dihydro-2H-pyrrole-2-carboxylate  (cytosol)

929. _PYRROLINECARBREDUCT_RXN
   (2S)-3,4-dihydro-2H-pyrrole-2-carboxylate + NADH + 2 H+ => L-Proline + NAD+  (cytosol)
   Genes: G-319 or G-80522 or HS06848 or YER023W or EG10769

930. _4_HYDROXYBUTYRATE_DEHYDROGENASE_RXN
   Succinic semialdehyde + NADH + H+ => Gamma-hydroxybutyrate + NAD+  (cytosol)
   Genes: G-10251 or G-10272 or EG11847

931. _SUCCDIAMINOPIMDESUCC_RXN
   H2O + N-Succinyl-LL-2,6-diaminoheptanedioate => LL-2,6-Diaminoheptanedioate + Succinate  (cytosol)
   Genes: G-4921 or EG10208

932. _RXN_4821
   H+ + (2S)-2,3,4,5-tetrahydropyridine-2,6-dicarboxylate + H2O => (2S)-2-amino-6-oxoheptanedioic acid  (cytosol)

933. _MALIC_NADP_RXN
   L-Malate + NADP+ => Pyruvate + CO2 + NADPH  (cytosol)
   Genes: G7293 or me1

934. _MALATE__COA_LIGASE_RXN
   L-Malate + CoA + ATP <=> Phosphate + (3S)-3-Carboxy-3-hydroxypropanoyl-CoA + ADP  (cytosol)
   Genes: G-3284 or G-3285

935. _ACYLCOASYN_RXN
   2,3,4-saturated fatty acid(1-) + CoA + ATP <=> 2,3,4-saturated fatty acyl CoA(4-) + Diphosphate + AMP  (cytosol)
   Genes: AT3G05970 or AT5G27600 or HS07766 or HS06695 or HS05377 or HS02532 or HS00935 or HS01349 or HS15193 or HS04703 or YER015W or EG12357 or EG11530

936. _ENOYL_COA_DELTA_ISOM_RXN
   cis-3-Enoyl-CoA <=> 2,3-trans-enoyl CoA  (cytosol)
   Genes: G-9338 or YLR284C or HS03615 or G1G01-2277 or G7212 or EG10279

937. _RXN_13615
   Decanoyl CoA + ETF-Oxidized + H+ => Trans-Dec-2-enoyl-CoA + ETF-Reduced  (cytosol)
   Genes: G-15308 or HS04089

938. _RXN_13616
   Trans-Dec-2-enoyl-CoA + H2O => (S)-3-Hydroxydecanoyl-CoA  (cytosol)
   Genes: G-15310

939. _RXN_12490
   (S)-3-Hydroxydecanoyl-CoA + NAD+ => 3-Oxodecanoyl-CoA + NADH + H+  (cytosol)
   Genes: G-15310

940. _RXN_13617
   3-Oxodecanoyl-CoA + CoA => Octanoyl-CoA (n-C8:0CoA) + Acetyl-CoA  (cytosol)
   Genes: G-15309

941. _ISOLEUCINE__TRNA_LIGASE_RXN
   TRNA(Ile) + L-Isoleucine + ATP <=> L-Isoleucyl-tRNA(Ile) + Diphosphate + AMP  (cytosol)
   Genes: EG10492

942. _HISTIDPHOS_RXN
   L-Histidinol phosphate + H2O => L-Histidinol + Phosphate  (cytosol)
   Genes: G-10904 or AT4G39120 or G18NG-10362 or EG10727 or EG10445

943. _HISTOLDEHYD_RXN
   L-Histidinol + NAD+ <=> H+ + (2S)-2-amino-3-(1H-imidazol-4-yl)propanal + NADH  (cytosol)
   Genes: EG10447

944. _HISTALDEHYD_RXN
   (2S)-2-amino-3-(1H-imidazol-4-yl)propanal + NAD+ + H2O => 2 H+ + L-Histidine + NADH  (cytosol)
   Genes: EG10447

945. _HISTIDINE_AMMONIA_LYASE_RXN
   L-Histidine <=> Ammonia + Urocanate  (cytosol)
   Genes: G-9038 or G-9037 or HS01466

946. _UROCANATE_HYDRATASE_RXN
   Urocanate + H2O => 3-(5-oxo-1,4-dihydroimidazol-4-yl)propanoic acid  (cytosol)
   Genes: G-303 or G-9042

947. _IMIDAZOLONEPROPIONASE_RXN
   3-(5-oxo-1,4-dihydroimidazol-4-yl)propanoic acid + H2O <=> N-Formimidoyl-L-glutamate  (cytosol)
   Genes: G-304 or G-9043

948. _FORMIMINOGLUTAMATE_DEIMINASE_RXN
   H2O + N-Formimidoyl-L-glutamate <=> Ammonia + N-Formyl-L-glutamate  (cytosol)
   Genes: G-9040

949. _N_FORMYLGLUTAMATE_DEFORMYLASE_RXN
   N-Formyl-L-glutamate + H2O => L-Glutamate + Formate  (cytosol)
   Genes: G-9041

950. _HISTIDINE__TRNA_LIGASE_RXN
   TRNA(His) + L-Histidine + ATP <=> L-Histidyl-tRNA(His) + Diphosphate + AMP  (cytosol)
   Genes: EG10453

951. _ARGININE__TRNA_LIGASE_RXN
   TRNA(Arg) + L-Arginine + ATP <=> L-Arginyl-tRNA(Arg) + Diphosphate + AMP  (cytosol)
   Genes: EG10071

952. _ARGDECARBOX_RXN
   H+ + L-Arginine => CO2 + Agmatine  (cytosol)
   Genes: G-273 or G-7 or G-11428 or G-11429 or G-11430 or G-11431 or G-11432 or G-14582 or G-15131 or HS06971 or EG11501 or EG10959

953. _AGMATINE_DEIMINASE_RXN
   H2O + Agmatine => Ammonia + N-Carbamoylputrescine  (cytosol)
   Genes: G-1821 or G-29 or G-15132

954. _N_CARBAMOYLPUTRESCINE_AMIDASE_RXN
   2 H+ + N-Carbamoylputrescine + H2O => Putrescine + CO2 + Ammonia  (cytosol)
   Genes: G-1261 or G-37 or G-15133

955. _AGMATIN_RXN
   H2O + Agmatine => Urea + Putrescine  (cytosol)
   Genes: G-274 or HS04051 or EG10960

956. _RXN0_1402
   Alpha-D-Ribose 1-phosphate + ATP => ADP + 1,5-di-O-phosphonato-alpha-D-ribofuranose + H+  (cytosol)

957. _AIRCARBOXY_RXN
   5-Aminoimidazole ribonucleotide + CO2 => 5-amino-1-(5-phospho-D-ribosyl)imidazole-4-carboxylate + 2 H+  (cytosol)
   Genes: YOR128C or HS05155

958. _GALACTUROISOM_RXN
   D-Galacturonate <=> D-Tagaturonate  (cytosol)
   Genes: G-15952 or G81

959. _ALTRO_OXIDOREDUCT_RXN
   H+ + NADH + D-Tagaturonate <=> NAD+ + D-Altronate  (cytosol)
   Genes: EG11065

960. _ALTRODEHYDRAT_RXN
   D-Altronate => H2O + 2-Dehydro-3-deoxy-D-gluconate  (cytosol)
   Genes: EG12734

961. _DEOXYGLUCONOKIN_RXN
   2-Dehydro-3-deoxy-D-gluconate + ATP => H+ + 2-Dehydro-3-deoxy-D-gluconate 6-phosphate + ADP  (cytosol)
   Genes: G-3767 or G-12013 or G-15926 or G-15949 or G-44177 or EG12253

962. _111127_RXN
   (4S)-4,6-Dihydroxy-2,5-dioxohexanoate + NADH + H+ <=> 2-Dehydro-3-deoxy-D-gluconate + NAD+  (cytosol)
   Genes: G-12012 or G-43934 or G-44176 or EG12361

963. _GLUCONOLACT_RXN
   D Glucono 1 5 lactone + H2O => H+ + D-Gluconate  (cytosol)
   Genes: G-10110

964. _GLUCONOKIN_RXN
   ATP + D-Gluconate => H+ + 6-Phospho-D-gluconate + ADP  (cytosol)
   Genes: HS14230 or EG12629 or EG12152

965. _GLUCONATE_5_DEHYDROGENASE_RXN
   5-Dehydro-D-gluconate + NADH + H+ <=> D-Gluconate + NAD+  (cytosol)
   Genes: G7892

966. _RXN_5822
   NADP+ + H2O => NAD+ + Phosphate  (cytosol)
   Genes: G-6361 or EG10727

967. _NADPYROPHOSPHAT_RXN
   NAD+ + H2O => AMP + NMN + 2 H+  (cytosol)
   Genes: YGL067W or G-6321 or G-6341

968. _RXN_5841
   NMN + H2O <=> N Ribosylnicotinamide + Phosphate  (cytosol)
   Genes: G-6321 or G-6361 or HS05981

969. _RIBOSYLNICOTINAMIDE_KINASE_RXN
   N Ribosylnicotinamide + ATP => H+ + NMN + ADP  (cytosol)
   Genes: G-6302 or G3O-4113 or EG11335

970. _NMNNUCLEOSID_RXN
   NMN + H2O => D-Ribose 5-phosphate + Nicotinamide + H+  (cytosol)

971. _RIBOKIN_RXN
   ATP + D-Ribose <=> D-Ribose 5-phosphate + ADP + H+  (cytosol)
   Genes: AT1G17160 or EG10818

972. _NICOTINAMID_RXN
   Nicotinamide + H2O => Ammonia + Nicotinate  (cytosol)
   Genes: YGL037C or G-11947 or EG11135

973. _2771_RXN
   H+ + NMN + ATP <=> NAD+ + Diphosphate  (cytosol)
   Genes: G-6301 or G-6302 or G-9458 or YLR328W or YGR010W or HS10701 or HS08173 or HS08953 or EG11335

974. _GDPKIN_RXN
   GDP + ATP <=> GTP + ADP  (cytosol)
   Genes: HS04463 or HS00300 or AT4G09320 or YKL067W or EG10650 or EG10032

975. _GDPPYPHOSKIN_RXN
   ATP + GDP => AMP + Guanosine 3',5'-bis(diphosphate) + H+  (cytosol)
   Genes: EG10966 or EG10835

976. _PPGPPSYN_RXN
   Guanosine 3',5'-bis(diphosphate) + H2O => Diphosphate + GDP  (cytosol)
   Genes: EG10966

977. _GTPPYPHOSKIN_RXN
   ATP + GTP <=> Guanosine 3'-diphosphate 5'-triphosphate + AMP + H+  (cytosol)
   Genes: EG10835

978. _RXN0_6427
   Guanosine 3'-diphosphate 5'-triphosphate + H2O => GTP + Diphosphate  (cytosol)
   Genes: EG10966

979. _PPPGPPHYDRO_RXN
   H2O + Guanosine 3'-diphosphate 5'-triphosphate => H+ + Phosphate + Guanosine 3',5'-bis(diphosphate)  (cytosol)
   Genes: EG10413

980. _4_CARBOXYMUCONOLACTONE_DECARBOXYLASE_RXN
   H+ + (2R)-2-(carboxymethyl)-5-oxo-2,5-dihydrofuran-2-carboxylic acid => CO2 + 5-Oxo-4,5-dihydrofuran-2-acetate  (cytosol)
   Genes: G-2288

981. _3_OXOADIPATE_ENOL_LACTONASE_RXN
   H2O + 5-Oxo-4,5-dihydrofuran-2-acetate => H+ + 3-Oxoadipate  (cytosol)
   Genes: G-2289

982. _5512_RXN
   (2R)-2-(carboxymethyl)-5-oxo-2,5-dihydrofuran-2-carboxylic acid => H+ + Cis,cis-Butadiene-1,2,4-tricarboxylate  (cytosol)
   Genes: G-2287 or G-10852

983. _RXN_9555
   Cis-octadec-11-enoyl-[acyl-carrier protein] (n-C18:1) + H2O <=> (11Z)-octadec-11-enoate + Acyl carrier protein + H+  (periplasm)
   Genes: EG11542

984. _GTP_CYCLOHYDRO_I_RXN
   GTP + H2O => H+ + Formate + (2R,3S)-3-(2-amino-4-oxo-3,4,7,8-tetrahydropteridin-6-yl)-2,3-dihydroxypropyl tetrahydrogen triphosphate  (cytosol)
   Genes: G-6781 or AT3G07270 or HS05586 or BSU22780 or G-17940 or EG11375

985. _H2NEOPTERINP3PYROPHOSPHOHYDRO_RXN
   (2R,3S)-3-(2-amino-4-oxo-3,4,7,8-tetrahydropteridin-6-yl)-2,3-dihydroxypropyl tetrahydrogen triphosphate + H2O => H+ + Dihydroneopterin monophosphate + Diphosphate  (cytosol)
   Genes: G-10191 or AT1G68760 or EG11138

986. _DIHYDRONEOPTERIN_MONO_P_DEPHOS_RXN
   Dihydroneopterin monophosphate + H2O => Dihydroneopterin + Phosphate  (cytosol)

987. _H2NEOPTERINALDOL_RXN
   Dihydroneopterin => Glycolaldehyde + 6-hydroxymethyl dihydropterin  (cytosol)
   Genes: G-6762 or AT3G11750 or G-15928 or G-34501 or EG11673

988. _H2PTERIDINEPYROPHOSPHOKIN_RXN
   6-hydroxymethyl dihydropterin + ATP <=> H+ + 6-hydroxymethyl-dihydropterin pyrophosphate + AMP  (cytosol)
   Genes: G-6819 or G-15929 or G-34502 or EG11374

989. _RXN_10080
   4-Methylcatechol + O2 => (2Z,4Z)-3-methylhexa-2,4-dienedioic acid + 2 H+  (cytosol)
   Genes: G-11012

990. _RXN_10081
   (2Z,4Z)-3-methylhexa-2,4-dienedioic acid + H+ => (2-methyl-5-oxo-2,5-dihydrofuran-2-yl)acetic acid  (cytosol)
   Genes: G-11013

991. _549914_RXN
   (2-methyl-5-oxo-2,5-dihydrofuran-2-yl)acetic acid => (3-methyl-5-oxo-2,5-dihydrofuran-2-yl)acetic acid  (cytosol)
   Genes: G-11216

992. _RXN_10082
   (3-methyl-5-oxo-2,5-dihydrofuran-2-yl)acetic acid => 4-Methyl-3-oxoadipate-enol-lactone  (cytosol)
   Genes: G-11217

993. _RXN_10083
   4-Methyl-3-oxoadipate-enol-lactone + H2O => 4-Methyl-3-oxoadipate + H+  (cytosol)

994. _ALDOSE1EPIM_RXN
   Beta D-Galactose <=> D-Galactose  (cytosol)
   Genes: G-4582 or G-4661 or HS07125 or EG11698

995. _GALACTOKIN_RXN
   D-Galactose + ATP => H+ + Alpha-D-Galactose 1-phosphate + ADP  (cytosol)
   Genes: G-182 or AT3G06580 or G-12066 or HS03112 or EG10363

996. _RXN_16475
   5 Dehydro 4 deoxy D glucuronate => (3R,4S)-2,3,4-trihydroxy-3,4-dihydro-2H-pyran-6-carboxylic acid  (cytosol)

997. _53117_RXN
   5 Dehydro 4 deoxy D glucuronate <=> (4S)-4,6-Dihydroxy-2,5-dioxohexanoate  (cytosol)
   Genes: G-14833 or G-43933 or G7463

998. _NITRITE_REDUCTASE_CYTOCHROME_RXN
   a reduced c-type cytochrome + Nitrite + 2 H+ => Cytochromes-C-Oxidized + Nitric oxide + H2O  (periplasm)
   Genes: G-10242 or G-11739 or G-15265 or G-15278 or G-15395 or G-80456 Closed in the default model.

999. _NITRIC_OXIDE_REDUCTASE_RXN
   2 a reduced c-type cytochrome + 2 Nitric oxide + 2 H+ => 2 Cytochromes-C-Oxidized + Nitrous oxide + H2O  (periplasm)
   Genes: G-15280 or G-15279 or G-15277 or G-15276 or G-15264 or G-15263 or G-15261 or G-15266 or G-15267 or G-253 or G-254

1000. _RXN_12130
   2 a reduced c-type cytochrome + Nitrous oxide + 2 H+ => 2 Cytochromes-C-Oxidized + Nitrogen + H2O  (periplasm)
   Genes: G-255 or G-80455

1001. _RXN_12171
   Phosphate + Linear maltodextrin => 1-O-phosphono-alpha-D-glucopyranose  (cytosol)
   Genes: G-12579

1002. _RXN_12190
   starch + H2O <=> Linear maltodextrin + Maltose + D-Glucose  (extracellular)
   Genes: G-12577

1003. _111292_RXN
   1,5-Anhydro-D-fructose + NADH + H+ <=> (2R,3S,4R,5R)-2-(hydroxymethyl)oxane-3,4,5-triol + NAD+  (cytosol)
   Genes: G-12574

1004. _RXN_13064
   (2R,3S,4R,5R)-2-(hydroxymethyl)oxane-3,4,5-triol + O2 + FADH2 => D-Mannose + FAD + H2O  (cytosol)

1005. _PROPANEDIOL_DEHYDRATASE_RXN
   (S)-Propane-1,2-diol => Propanal + H2O  (cytosol)
   Genes: G-80415 or STM2040 or STM2041 or STM2042

1006. _RXN_13198
   Propanal + NADH + H+ => 1-Propanol + NAD+  (cytosol)
   Genes: STM2052 or G3O-32155

1007. _RXN_12736
   Propanal + CoA + NAD+ => Propanoyl-CoA + NADH + H+  (cytosol)
   Genes: G-14733 or G-14749 or G185E-7812 or STM2051

1008. _RXN_13614
   1-nonanecarboxylate + ATP + CoA => Decanoyl CoA + AMP + Diphosphate  (cytosol)
   Genes: G-15306 or G-15307

1009. _DEOXYCYTIDINE_KINASE_RXN
   Deoxycytidine + ATP => DCMP + ADP  (cytosol)
   Genes: HS08100 or BSU00140 or AT1G72040

1010. _RXN_7913
   ATP + DCMP => ADP + DCDP  (cytosol)
   Genes: HS08663 or AT5G26667 or G-180 or EG11265

1011. _CYTIDEAM_RXN
   H+ + H2O + Deoxycytidine => Deoxyuridine + Ammonia  (cytosol)
   Genes: HS08334 or AT2G19570 or YLR245C or BSU25300 or EG10137

1012. _DURIDKI_RXN
   Deoxyuridine + ATP => H+ + DUMP + ADP  (cytosol)
   Genes: G-15530 or HS09420 or HS09657 or AT5G23070 or AT3G07800 or AT1G72040 or GJAJ-5254 or EG10994

1013. _URA_PHOSPH_RXN
   Deoxyuridine + Phosphate <=> 2-Deoxy-alpha-D-ribose 1-phosphate + Uracil  (cytosol)
   Genes: HS00053 or G-15523 or HS00442 or EG10219

1014. _D_PPENTOMUT_RXN
   2-Deoxy-alpha-D-ribose 1-phosphate => 2-Deoxy-D-ribose 5-phosphate  (cytosol)
   Genes: HS09924 or EG10220

1015. _THYM_PHOSPH_RXN
   2-Deoxy-alpha-D-ribose 1-phosphate + Thymine => Phosphate + Thymidine  (cytosol)
   Genes: G-15523 or HS00442 or EG12159 or EG10219

1016. _ADENYL_KIN_RXN
   AMP + ATP => 2 ADP  (cytosol)
   Genes: HS07943 or YDR226W or AT5G60340 or EG10032

1017. _RXN_7573
   6-Hydroxynicotinate + NADH + 2 H+ + O2 => 2,5-Dihydroxypyridine + NAD+ + CO2 + H2O  (cytosol)
   Genes: G1G01-4209

1018. _113119_RXN
   2,5-Dihydroxypyridine + O2 => H+ + N-Formyl maleamic acid  (cytosol)
   Genes: G-80467 or G1G01-4210 or G-43959 or G-43971

1019. _RXN_11318
   N-Formyl maleamic acid + H2O => H+ + Maleamate + Formate  (cytosol)
   Genes: G-80468 or G1G01-4208 or G-43958 or G-43969

1020. _RXN_646
   Maleamate + H2O => Maleate + Ammonia  (cytosol)
   Genes: G-80469 or G1G01-4206 or G-43960 or G-43967

1021. _SYNEPHRINE_DEHYDRATASE_RXN
   (-)-4-hydroxy-alpha-[(methylamino)methyl]benzenemethanol => 4-Hydroxyphenylacetaldehyde + Mma  (cytosol)

1022. _OCTOPAMINE_DEHYDRATASE_RXN
   1-(4-Hydroxyphenyl)-2-aminoethanol => 4-Hydroxyphenylacetaldehyde + Ammonia  (cytosol)

1023. _RXN6666_4
   Dopamine + H2O + O2 => 3,4-Dihydroxyphenylacetaldehyde + Ammonia + Hydrogen peroxide  (cytosol)
   Genes: HS01798 or G-17923 or G-17924

1024. _RXN6666_5
   3,4-Dihydroxyphenylacetaldehyde + NAD+ + H2O => 2 H+ + 3-4-Dihydroxyphenylacetate + NADH  (cytosol)
   Genes: HS01061

1025. _RXN_5821
   Tyramine + O2 + H2O => 4-Hydroxyphenylacetaldehyde + Ammonia + Hydrogen peroxide  (cytosol)
   Genes: G-17923 or G-17924

1026. _GTP_CYCLOHYDRO_II_RXN
   GTP + 3 H2O => 2,5-Diamino-6-(ribosylamino)-4-(3H)-pyrimidinone 5'-phosphate + Formate + Diphosphate + 2 H+  (cytosol)
   Genes: YBL033C or AT5G64300 or G-34500 or G-58286 or EG11331

1027. _RXN_15730
   2,5-Diamino-6-(ribosylamino)-4-(3H)-pyrimidinone 5'-phosphate => Dihydroneopterin monophosphate + H2O  (cytosol)
   Genes: G-34499

1028. _RIBOFLAVINSYNDEAM_RXN
   H+ + H2O + 2,5-Diamino-6-(ribosylamino)-4-(3H)-pyrimidinone 5'-phosphate <=> 5-Amino-6-(5'-phosphoribosylamino)uracil + Ammonia  (cytosol)
   Genes: AT4G20960 or G-58287 or EG11321

1029. _RIBOFLAVINSYNREDUC_RXN
   5-Amino-6-(5'-phosphoribosylamino)uracil + NADPH + H+ <=> 5-Amino-6-(5'-phosphoribitylamino)uracil + NADP+  (cytosol)
   Genes: G-15493 or G-58287 or EG11321

1030. _RIBOPHOSPHAT_RXN
   5-Amino-6-(5'-phosphoribitylamino)uracil + H2O => 4-(1-D-Ribitylamino)-5-aminouracil + Phosphate  (cytosol)
   Genes: BSU04040 or G6442 or EG11202

1031. _RXN_9533
   (R)-3-Hydroxydodecanoyl-[acyl-carrier protein] <=> Trans-Dodec-2-enoyl-[acyl-carrier protein] + H2O  (cytosol)
   Genes: G185E-6762 or G-44009 or G66-33210 or EG11284

1032. _RXN_16614
   Trans-Dodec-2-enoyl-[acyl-carrier protein] <=> 3Z-dodec-3-enoyl-ACPs  (cytosol)
   Genes: G-44009

1033. _RXN0_5225
   N-(N-acetyl-4-O-(2-(acetylamino)-2-deoxy-beta-D-glucopyranosyl)-1,6-anhydro-beta-muramoyl)-L-alanyl-D-gamma-glutamyl-(6R)-6-carboxy-L-lysyl-D-alanine + H2O <=> N-Acetyl-D-glucosamine(anhydrous)N-Acetylmuramic acid + CPD0-1082  (cytosol)
   Genes: G-55111 or G6452 or EG10041

1034. _RXN0_5226
   N-Acetyl-D-glucosamine(anhydrous)N-Acetylmuramic acid + H2O <=> 2-Acetamido-2-deoxy-D-glucose + (2R)-2-{[(1R,2S,3R,4R,5R)-4-(acetylamino)-2-hydroxy-6,8-dioxabicyclo[3.2.1]oct-3-yl]oxy}propanoic acid  (cytosol)
   Genes: G-55108 or G6567

1035. _RXN0_4621
   (2R)-2-{[(1R,2S,3R,4R,5R)-4-(acetylamino)-2-hydroxy-6,8-dioxabicyclo[3.2.1]oct-3-yl]oxy}propanoic acid + ATP + H2O <=> H+ + N-acetylmuramate 6-phosphate + ADP  (cytosol)
   Genes: G-55107 or G6880

1036. _RXN0_4641
   N-acetylmuramate 6-phosphate + H2O => N-Acetyl-D-glucosamine 6-phosphate + D-Lactate  (cytosol)
   Genes: G7263

1037. _NAG6PDEACET_RXN
   N-Acetyl-D-glucosamine 6-phosphate + H2O => D-Glucosamine 6-phosphate + Acetate  (cytosol)
   Genes: G-9982 or G-14699 or EG10632

1038. _RXN0_6485
   H2O => CPD0-2350 + CPD0-2352  (cytosol)
   Genes: EG10859

1039. _RXN0_6481
   CPD0-2352 + Phosphate => CPD0-2354 + Ribonucleoside diphosphate  (cytosol)

1040. _RXN0_6483
   CPD0-2352 <=> CPD0-2354 + ribonucleoside 5'-monophosphate  (cytosol)
   Genes: EG11547 or EG10858

1041. _RXN0_6480
   CPD0-2354 + H2O => an uncharged tRNA + a tRNA fragment  (cytosol)
   Genes: EG10862 or EG30069

1042. _31265_RXN
   CPD0-2352 + H2O => CPD0-2353 + a tRNA fragment  (cytosol)
   Genes: EG10862 or EG30069

1043. _RXN0_6484
   CPD0-2353 => an uncharged tRNA + a nucleoside 5'-monophosphate  (cytosol)
   Genes: EG11547 or EG10858

1044. _RXN0_6479
   CPD0-2351 + H2O <=> CPD0-2352 + a nucleoside 5'-monophosphate  (cytosol)
   Genes: EG11620 or EG10743

1045. _RXN0_6482
   CPD0-2353 + Phosphate => an uncharged tRNA + Ribonucleoside diphosphate  (cytosol)

1046. _RXN0_6478
   H2O => CPD0-2350 + CPD0-2351  (cytosol)
   Genes: EG10859

1047. _RXN0_4222
   CPD0-2351 + H2O => CPD0-2354 + ribonucleoside 5'-monophosphate  (cytosol)
   Genes: G7175

1048. _RXN0_6732
   PHOSPHONOMETHYL GROUP + ATP => UXNHAIRVTPGNPL-KVTDHHQDSA-J + Adenine  (cytosol)
   Genes: EG10718 or EG10716 or EG10717 or EG10721

1049. _RXN0_6733
   UXNHAIRVTPGNPL-KVTDHHQDSA-J + H2O => 1-O-(methylphosphinato)-5-O-phosphonato-alpha-D-ribofuranose + Diphosphate + H+  (cytosol)
   Genes: EG10722

1050. _RXN_16685
   CPD-17927 <=> CPD-17985 + Di trans poly cis Undecaprenyl diphosphate + H+  (periplasm)

1051. _RXN_16691
   CPD-17969 <=> CPD-18809 + H+ + Di trans poly cis Undecaprenyl diphosphate  (periplasm)

1052. _RXN_16687
   CPD-17926 <=> CPD-17986 + Di trans poly cis Undecaprenyl diphosphate + H+  (periplasm)

1053. _RXN_16690
   CPD-17947 <=> CPD-17988 + Di trans poly cis Undecaprenyl diphosphate + H+  (periplasm)

1054. _RXN_16689
   CPD-17932 <=> CPD0-2579 + Di trans poly cis Undecaprenyl diphosphate + H+  (periplasm)

1055. _RXN_16688
   CPD-17968 <=> CPD-17987 + Di trans poly cis Undecaprenyl diphosphate + H+  (periplasm)

1056. _RXN_16649
   CPD-17927 + H2O <=> CPD-17926 + D-Alanine  (periplasm)
   Genes: EG10203 or EG10201 or EG11893 or EG12867 or EG10202 or EG10748 or EG10605 or G7265

1057. _RXN_16665
   CPD-17926 + Glycine <=> CPD-17969 + D-Alanine  (periplasm)
   Genes: EG11253

1058. _RXN_16664
   CPD-17926 + H2O <=> CPD-17968 + D-Alanine  (periplasm)
   Genes: EG11253

1059. _RXN_16660
   CPD-17926 + CPD-17931 <=> CPD-17947 + D-Alanine  (periplasm)
   Genes: EG11253 or G6904

1060. _RXN_16659
   CPD-17927 + CPD-17931 <=> CPD-17932 + D-Alanine  (periplasm)
   Genes: EG10748 or EG10605 or EG10341 or EG10606

1061. _RXNMETA_12672
   3'-phosphoadenosine 5'-{3-[(3R)-4-({3-[(2-{[3,8-dioxooct-5-enoyl]sulfanyl}ethyl)amino]-3-oxopropyl}amino)-3-hydroxy-2,2-dimethyl-4-oxobutyl] dihydrogen diphosphate} + NADP+ + H2O => 3-oxo-5,6-dehydrosuberyl-CoA + NADPH + 2 H+  (cytosol)
   Genes: G6708

1062. _RXNMETA_12671
   3'-phosphoadenosine 5'-{3-[(3R)-4-({3-[(2-{[3,8-dioxooct-5-enoyl]sulfanyl}ethyl)amino]-3-oxopropyl}amino)-3-hydroxy-2,2-dimethyl-4-oxobutyl] dihydrogen diphosphate} => 2-oxepin-2(3H)-ylideneacetyl-CoA + H2O  (cytosol)
   Genes: G6708

1063. _RXN0_6510
   2-(1,2-epoxy-1,2-dihydrophenyl)acetyl-CoA <=> 2-oxepin-2(3H)-ylideneacetyl-CoA  (cytosol)
   Genes: G-12262

1064. _RXN_9655
   (R)-3-Hydroxydecanoyl-[acyl-carrier protein] <=> Trans-Dec-2-enoyl-[acyl-carrier protein] + H2O  (cytosol)
   Genes: G185E-6762 or G-44021 or G66-33210 or EG11284 or EG10273

1065. _53314_RXN
   Trans-Dec-2-enoyl-[acyl-carrier protein] <=> Cis-delta-3-decenoyl-ACPs  (cytosol)
   Genes: G-44020 or G-44021 or HP0773 or EG10273

1066. _RXN1G_1151
   2 CPD1G-1353 <=> CPD1G-854 + (Glc)2  (periplasm)
   Genes: G185E-8100 or G185E-6081 or G185E-4246

1067. _RXN1G_1150
   2 CPD1G-1346 <=> CPD1G-853 + (Glc)2  (periplasm)
   Genes: G185E-8100 or G185E-6081 or G185E-4246

1068. _RXN1G_1149
   2 CPD1G-1345 <=> CPD1G-852 + (Glc)2  (periplasm)
   Genes: G185E-8100 or G185E-6081 or G185E-4246

1069. _AMP_DEPHOSPHORYLATION_RXN
   AMP + H2O => Adenosine + Phosphate  (cytosol)
   Genes: HS04074 or HS05981 or EG10727

1070. _TYROSINE__TRNA_LIGASE_RXN
   TRNA(Tyr) + L-Tyrosine + ATP <=> L-Tyrosyl-tRNA(Tyr) + Diphosphate + AMP  (cytosol)
   Genes: EG11043

1071. _LEUCINE__TRNA_LIGASE_RXN
   TRNA(Leu) + L-Leucine + ATP <=> L-Leucyl-tRNA(Leu) + Diphosphate + AMP  (cytosol)
   Genes: EG10532

1072. _BETA_GLUCURONID_RXN
   Acceptor beta-D-glucuronoside + H2O <=> D-Glucuronate + Alcohol  (cytosol)
   Genes: G-58340 or EG11055

1073. _RXN_14693
   D-Glucuronate <=> gluconuronate  (cytosol)

1074. _GLUCUROISOM_RXN
   gluconuronate <=> D-Fructuronate  (cytosol)
   Genes: G-15952 or G81

1075. _MANNONOXIDOREDUCT_RXN
   D-Fructuronate + NADH + H+ <=> D-Mannonate + NAD+  (cytosol)
   Genes: G-15947 or EG20248

1076. _MANNONDEHYDRAT_RXN
   D-Mannonate => H2O + 2-Dehydro-3-deoxy-D-gluconate  (cytosol)
   Genes: G-15948 or EG11066

1077. _111264_RXN
   L-Idonate + NAD+ <=> 5-Dehydro-D-gluconate + NADH + H+  (cytosol)
   Genes: G7893

1078. _GENTISATE_12_DIOXYGENASE_RXN
   2,5-dihydroxybenzoate + O2 => (2Z)-4,6-dioxohept-2-enedioate + H+  (cytosol)
   Genes: G-55119 or G-11272 or G-12238 or G-18033 or G-18034

1079. _MALEYLPYRUVATE_ISOMERASE_RXN
   (2Z)-4,6-dioxohept-2-enedioate <=> 3-Fumarylpyruvate  (cytosol)
   Genes: G-11273 or G18NG-12642

1080. _RXN_10445
   3-Fumarylpyruvate + H2O => H+ + Fumarate + Pyruvate  (cytosol)
   Genes: G-11274 or G-15154

1081. _TOLUENE_4_MONOOXYGENASE_RXN
   Toluene + O2 + NADH + H+ => P-Cresol + H2O + NAD+  (cytosol)
   Genes: G-1761 or G-1762 or G-1764 or G-1767 or G-1766 or G-1765 or G-8708 or G-8707 or G-8706 or G-8703 or G-8704 or G-8705

1082. _AMINEPHEN_RXN
   Phenethylamine + O2 + H2O => Phenylacetaldehyde + Ammonia + Hydrogen peroxide  (cytosol)
   Genes: G-10406 or EG13139

1083. _PHENDEHYD_RXN
   Phenylacetaldehyde + H2O + NAD+ => Phenylacetic acid + NADH + 2 H+  (cytosol)
   Genes: G-11841 or G-38 or G-12088 or G-14769 or HS01061 or G7961

1084. _RXN_10819
   Phenylacetic acid + ATP + CoA <=> Phenylacetyl-CoA + AMP + Diphosphate  (cytosol)
   Genes: G-9384 or G-44233

1085. _RXN0_2042
   Phenylacetyl-CoA + O2 + NADPH + H+ <=> 2-(1,2-epoxy-1,2-dihydrophenyl)acetyl-CoA + NADP+ + H2O  (cytosol)
   Genes: G-12258 or G-12259 or G-12260 or G-12261 or G6710 or G6711 or G6709 or G6713

1086. _SALICYLATE_1_MONOOXYGENASE_RXN
   2 H+ + Salicylate + O2 + NADH => Catechol + CO2 + H2O + NAD+  (cytosol)
   Genes: G-9821 or G-10948 or G-11011

1087. _CATECHOL_12_DIOXYGENASE_RXN
   Catechol + O2 => 2 H+ + Cis,cis-Muconate  (cytosol)
   Genes: G-2485 or G-11012 or G-11205

1088. _MUCONATE_CYCLOISOMERASE_RXN
   H+ + Cis,cis-Muconate <=> (+)-Muconolactone  (cytosol)
   Genes: G-2486 or G-11013 or G-11206

1089. _MUCONOLACTONE_DELTA_ISOMERASE_RXN
   (+)-Muconolactone => 5-Oxo-4,5-dihydrofuran-2-acetate  (cytosol)
   Genes: G-2487 or G-11207 or G-11218

1090. _CATECHOL_23_DIOXYGENASE_RXN
   Catechol + O2 => 2-Hydroxymuconate semialdehyde + H+  (cytosol)
   Genes: G-2481

1091. _RXN_8527
   2-Hydroxymuconate semialdehyde + H2O + NAD+ => 2-Hydroxymuconate + NADH + 2 H+  (cytosol)
   Genes: G-2482 or G-11543

1092. _RXN_8529
   2-Hydroxymuconate <=> (3E)-2-oxohex-3-enedioic acid  (cytosol)
   Genes: G-9772 or G-11544 or G-11245

1093. _41177_RXN
   (3E)-2-oxohex-3-enedioic acid + H+ => (2Z)-2-hydroxypenta-2,4-dienoic acid + CO2  (cytosol)
   Genes: G-9773 or G-10165 or G-11252 or G-11545 or G-11246

1094. _OHMETPYRKIN_RXN
   ATP + 4-Amino-5-hydroxymethyl-2-methylpyrimidine => H+ + ADP + 4-Amino-2-methyl-5-phosphomethylpyrimidine  (cytosol)
   Genes: AT1G22940 or BSU11710 or G3O-33466 or G3O-34143 or G7259 or G7135

1095. _UDPKIN_RXN
   UDP + ATP <=> UTP + ADP  (cytosol)
   Genes: HS04463 or HS00300 or AT4G09320 or YKL067W or EG10650 or EG10032

1096. _CYTIKIN_RXN
   Cytidine + ATP => CMP + ADP + H+  (cytosol)
   Genes: HS05429 or HS07003 or YNR012W or G-44363 or EG11701

1097. _CYTIDEAM2_RXN
   H+ + H2O + Cytidine => Uridine + Ammonia  (cytosol)
   Genes: AT2G19570 or HS08334 or YLR245C or BSU25300 or EG10137

1098. _URIDINE_NUCLEOSIDASE_RXN
   Uridine + H2O => D-Ribose + Uracil  (cytosol)
   Genes: AT2G36310 or YDR400W or EG11082 or EG12030 or G6358

1099. _SULFATE_ADENYLYLTRANS_RXN
   H+ + Sulfate + ATP => Adenosine 5'-phosphosulfate + Diphosphate  (cytosol)
   Genes: YJR010W or AT3G22890 or AT4G14680 or AT5G43780 or AT1G19920 or G-9568 or G-9596 or G-12367 or G-12420 or G-12421 or HS07544 or HS06566 or G-18001 or G-18002 or EG10194 or EG10186

1100. _ADENYLYLSULFKIN_RXN
   Adenosine 5'-phosphosulfate + ATP <=> H+ + 3'-Phosphoadenylyl sulfate + ADP  (cytosol)
   Genes: YKL001C or AT2G14750 or AT4G39940 or HS07544 or HS06566 or EG10185

1101. _PYRIDOXKIN_RXN
   Pyridoxal + ATP => Pyridoxal 5'-phosphate + H+ + ADP  (cytosol)
   Genes: G-15543 or G-15544 or G3O-10 or HS08466 or G6879 or G7259

1102. _PYRAMKIN_RXN
   ATP + Pyridoxamine <=> H+ + ADP + Pyridoxamine 5'-phosphate  (cytosol)
   Genes: G3O-10 or HS08466 or G7259

1103. _PMPOXI_RXN
   O2 + H2O + Pyridoxamine 5'-phosphate => Ammonia + Hydrogen peroxide + Pyridoxal 5'-phosphate  (cytosol)
   Genes: G-15540 or YBR035C or HS03105 or EG11487

1104. _PNKIN_RXN
   ATP + Pyridoxine => H+ + ADP + Pyridoxine 5'-phosphate  (cytosol)
   Genes: G3O-10 or HS08466 or G7259

1105. _NAD_KIN_RXN
   NAD+ + ATP <=> H+ + NADP+ + ADP  (cytosol)
   Genes: AT3G21070 or AT1G21640 or G3O-31684 or G3O-30162 or G3O-34081 or HS00233 or EG12192

1106. _RXN_15838
   Nitrite + 2 H+ + a reduced c-type cytochrome => Nitric oxide + Cytochromes-C-Oxidized + H2O  (periplasm)
   Genes: G-250 Closed in the default model.

1107. _35217_RXN
   5-Hydroxyisourate + H2O => 5-Hydroxy-2-oxo-4-ureido-2,5-dihydro-1H-imidazole-5-carboxylate + H+  (cytosol)
   Genes: G-10283 or AT5G58220 or G-17773 or G7058

1108. _RXN_8506
   NAD+ + FADH2 <=> FAD + NADH + 2 H+  (cytosol)
   Genes: G-11234 or G-11526 or G-80420 or G-80421 or G-80422 or EG10334

1109. _ACYL_COA_DEHYDROGENASE_NADP__RXN
   Palmitoyl-CoA (n-C16:0CoA) => Acyl-CoA  (cytosol)

1110. _UREIDOGLYCOLATE_HYDROLASE_RXN
   2 H+ + H2O + (-)-Ureidoglycolate => 2 Ammonia + CO2 + Glyoxylate  (cytosol)
   Genes: AT5G43600

1111. _DM_ATP_cy
   ATP + H2O => ADP + Phosphate + H+  (cytosol)

1112. _ou_CH4
   Methane (_CH4_ou) => Methane (_CH4_ex)  (extracellular)

1113. _ou_METOH
   Methanol (_METOH_ou) <=> Methanol (_METOH_ex)  (extracellular)

1114. _ou_O2
   O2 (_OXYGEN_MOLECULE_ou) => O2 (_OXYGEN_MOLECULE_ex)  (extracellular)

1115. _ou_NO3
   Nitrate (_NITRATE_ou) => Nitrate (_NITRATE_ex)  (extracellular)

1116. _ou_Pi
   Phosphate (_Pi_ou) => Phosphate (_Pi_ex)  (extracellular)

1117. _ou_FE_2
   Fe2+ (_FE_2_ou) => Fe2+ (_FE_2_ex)  (extracellular)

1118. _ou_NA_
   Sodium (_NA__ou) => Sodium (_NA__ex)  (extracellular)

1119. _ou_MG_2
   Magnesium (_MG_2_ou) => Magnesium (_MG_2_ex)  (extracellular)

1120. _ou_CO_2
   Co2+ (_CO_2_ou) => Co2+ (_CO_2_ex)  (extracellular)

1121. _ou_CL_
   Chloride (_CL__ou) => Chloride (_CL__ex)  (extracellular)

1122. _ou_SO4
   Sulfate (_SULFATE_ou) => Sulfate (_SULFATE_ex)  (extracellular)

1123. _RXN_17391
   CPD-17989 => N-(N-acetyl-4-O-(2-(acetylamino)-2-deoxy-beta-D-glucopyranosyl)-1,6-anhydro-beta-muramoyl)-L-alanyl-D-gamma-glutamyl-(6R)-6-carboxy-L-lysyl-D-alanine  (periplasm)
   Genes: EG11373 or EG10950 or EG10246 or G7533 or G7410 or G7457 or G6622

1124. _ALKANE_1_MONOOXYGENASE_RXN
   CH3-[CH2]6-CH3 + O2 + 2 H+ + 2 Reduced rubredoxin <=> 1-Octanol + 2 Oxidized rubredoxin + H2O  (cytosol)
   Genes: G185E-7526 or G185E-7524 or G-109 or G-2904 or G-2902

1125. _RUBREDOXIN__NAD__REDUCTASE_RXN
   NADH + Oxidized rubredoxin <=> NAD+ + Reduced rubredoxin + H+  (cytosol)
   Genes: G-2906 or G-109